# Cardiolipin Biosynthesis CL(13:0/i-17:0/23:0/a-25:0) (SMP0272718)

Organism: Mus musculus
Category: Metabolite Pathway / Metabolic

## Description
Cardiolipin (CL) is an important component of the inner mitochondrial membrane where it constitutes about 20% of the total lipid composition. It is essential for the optimal function of numerous enzymes that are involved in mitochondrial energy metabolism (Wikipedia). Cardiolipin biosynthesis occurs mainly in the mitochondria, but there also exists an alternative synthesis route for CDP-diacylglycerol that takes place in the endoplasmic reticulum. This second route may supplement this pathway. All membrane-localized enzymes are coloured dark green in the image. First, dihydroxyacetone phosphate (or glycerone phosphate) from glycolysis is used by the cytosolic enzyme glycerol-3-phosphate dehydrogenase [NAD(+)] to synthesize sn-glycerol 3-phosphate. Second, the mitochondrial outer membrane enzyme glycerol-3-phosphate acyltransferase esterifies an acyl-group to the sn-1 position of sn-glycerol 3-phosphate to form 1-acyl-sn-glycerol 3-phosphate (lysophosphatidic acid or LPA). Third, the enzyme 1-acyl-sn-glycerol-3-phosphate acyltransferase converts LPA into phosphatidic acid (PA or 1,2-diacyl-sn-glycerol 3-phosphate) by esterifying an acyl-group to the sn-2 position of the glycerol backbone. PA is then transferred to the inner mitochondrial membrane to continue cardiolipin synthesis. Fourth, magnesium-dependent phosphatidate cytidylyltransferase catalyzes the conversion of PA into CDP-diacylglycerol. Fifth, CDP-diacylglycerol--glycerol-3-phosphate 3-phosphatidyltransferase synthesizes phosphatidylglycerophosphate (PGP). Sixth, phosphatidylglycerophosphatase and protein-tyrosine phosphatase dephosphorylates PGP to form phosphatidylglycerol (PG). Last, cardiolipin synthase catalyzes the synthesis of cardiolipin by transferring a phosphatidyl group from a second CDP-diacylglycerol to PG. It requires a divalent metal cation cofactor.

## References
PMID 3027100, PMID 3755721, PMID 3015943, PMID 1721057, PMID 16682971, PMID 16141072